A KEGG organism pathway
Organism: Limnohabitans sp. 63ED37-2 (Prokaryotes > Bacteria > Betaproteobacteria > Limnohabitans) (part 7 of 8)
Projected from a reference pathway through KEGG orthologs, so not all of it need apply to this organism.

Further reactions
- Cytidine <=> Cytosine. Cytidine + Orthophosphate <=> Cytosine + alpha-D-Ribose 1-phosphate (R02296, EC 2.4.2.2). Catalysed by purine/pyrimidine-nucleoside phosphorylase: L63ED372_00758.
- dCTP <=> dUTP. dCTP + H2O <=> dUTP + Ammonia (R02325, EC 3.5.4.13). Catalysed by dCTP deaminase: dcd (L63ED372_00491).
- dUDP <=> dUMP. ATP + dUMP <=> ADP + dUDP (R02098, EC 2.7.4.9). Catalysed by dTMP kinase: tmk.
- L-Serine <=> D-Serine (R00589, EC 5.1.1.10). Catalysed by amino-acid racemase: L63ED372_01709.
- D-Serine <=> Pyruvate. D-Serine <=> Pyruvate + Ammonia (R00221, EC 4.3.1.18). Catalysed by D-serine dehydratase: L63ED372_00925.
- L-Serine <=> 5,10-Methylenetetrahydromethanopterin. L-Serine + 5,6,7,8-Tetrahydromethanopterin <=> 5,10-Methylenetetrahydromethanopterin + Glycine + H2O (R09099, EC 2.1.2.1). Catalysed by glycine hydroxymethyltransferase: glyA2.
- D-Glycerate <=> 2-Hydroxy-3-oxopropanoate. D-Glycerate + NAD+ <=> 2-Hydroxy-3-oxopropanoate + NADH + H+ (R01745, EC 1.1.1.60). Catalysed by 2-hydroxy-3-oxopropionate reductase: glxR_1 (L63ED372_02042).
- D-Glycerate <=> 2-Hydroxy-3-oxopropanoate. D-Glycerate + NADP+ <=> 2-Hydroxy-3-oxopropanoate + NADPH + H+ (R01747, EC 1.1.1.60). Catalysed by 2-hydroxy-3-oxopropionate reductase: glxR_1.
- N-Acetyl-D-glucosamine <=> N-Acetyl-alpha-D-glucosamine 1-phosphate. N-Acetyl-D-glucosamine + ATP <=> N-Acetyl-alpha-D-glucosamine 1-phosphate + ADP (R08968, EC 2.7.1.162, 2.7.1.-). Catalysed by N-acetylmuramate 1-kinase: L63ED372_03208.
- Chitobiose <=> N-Acetyl-D-glucosamine. Chitobiose + H2O <=> 2 N-Acetyl-D-glucosamine (R00022, EC 3.2.1.52). Catalysed by beta-N-acetylhexosaminidase: nagZ (L63ED372_00829).
- Uroporphyrinogen I <=> Coproporphyrinogen I. Uroporphyrinogen I <=> Coproporphyrinogen I + 4 CO2 (R04972, EC 4.1.1.37). Catalysed by uroporphyrinogen decarboxylase: hemE_1, hemE_2.
- Protoporphyrin <=> Magnesium protoporphyrin. ATP + Protoporphyrin + Magnesium cation + H2O <=> ADP + Orthophosphate + Magnesium protoporphyrin + 2 H+ (R03877, EC 6.6.1.1). Catalysed by magnesium chelatase subunit H: cobN (L63ED372_00656); magnesium chelatase subunit D: bchD (L63ED372_00669); magnesium chelatase subunit I: bchI (L63ED372_00670).
- Magnesium protoporphyrin <=> Magnesium protoporphyrin monomethyl ester. S-Adenosyl-L-methionine + Magnesium protoporphyrin <=> S-Adenosyl-L-homocysteine + Magnesium protoporphyrin monomethyl ester (R04237, EC 2.1.1.11). Catalysed by magnesium-protoporphyrin O-methyltransferase: bchM (L63ED372_00654).
- Links NADPH + Magnesium protoporphyrin monomethyl ester and NADP+ + Divinylprotochlorophyllide. Magnesium protoporphyrin monomethyl ester + 3 NADPH + 3 H+ + 3 Oxygen <=> Divinylprotochlorophyllide + 3 NADP+ + 5 H2O (R10068, EC 1.14.13.81). Catalysed by magnesium-protoporphyrin IX monomethyl ester (oxidative) cyclase: L63ED372_00649.
- Chlorophyllide <=> Chlorophyll a. Chlorophyllide + Phytyl diphosphate <=> Chlorophyll a + Diphosphate (R06284, EC 2.5.1.62). Catalysed by chlorophyll/bacteriochlorophyll a synthase: cyoE (L63ED372_00662).
- Protochlorophyllide <=> Chlorophyllide. Chlorophyllide + Oxidized ferredoxin + 2 ADP + 2 Orthophosphate <=> Protochlorophyllide + Reduced ferredoxin + 2 ATP + 2 H2O (R06282, EC 1.3.7.7). Catalysed by light-independent protochlorophyllide reductase subunit L: chlL (L63ED372_00655); light-independent protochlorophyllide reductase subunit N: bchN_2 (L63ED372_00658); light-independent protochlorophyllide reductase subunit B: bchB (L63ED372_00657).
- Heme <=> Heme O. Heme + H2O + trans,trans-Farnesyl diphosphate <=> Heme O + Diphosphate (R07411, EC 2.5.1.141). Catalysed by heme o synthase: ctaB (L63ED372_02421).
- Heme O <=> Heme A. Heme O + H2O + 2 Acceptor <=> Heme A + 2 Reduced acceptor (R07412, EC 1.17.99.9). Catalysed by heme a synthase: ctaA (L63ED372_02422).
- Hydroxyproline <=> L-1-Pyrroline-3-hydroxy-5-carboxylate. Hydroxyproline + NAD+ <=> L-1-Pyrroline-3-hydroxy-5-carboxylate + NADH + H+ (R03291, EC 1.5.1.2). Catalysed by pyrroline-5-carboxylate reductase: proC.
- Hydroxyproline <=> L-1-Pyrroline-3-hydroxy-5-carboxylate. Hydroxyproline + NADP+ <=> L-1-Pyrroline-3-hydroxy-5-carboxylate + NADPH + H+ (R03293, EC 1.5.1.2). Catalysed by pyrroline-5-carboxylate reductase: proC.
- UMP <=> UTP. UTP + H2O <=> UMP + Diphosphate (R00662, EC 3.6.1.-). Catalysed by nucleoside triphosphate pyrophosphatase: yhdE.
- UMP <=> Uridine. UMP + H2O <=> Uridine + Orthophosphate (R00963, EC 3.1.3.5). Catalysed by 5'-nucleotidase: L63ED372_00251; 5'/3'-nucleotidase: surE; 5'-nucleotidase / UDP-sugar diphosphatase: yfkN_2.
- UMP <=> Uracil. UMP + Diphosphate <=> Uracil + 5-Phospho-alpha-D-ribose 1-diphosphate (R00966, EC 2.4.2.9). Catalysed by pyrimidine operon attenuation protein / uracil phosphoribosyltransferase: pyrR (L63ED372_02192).
- Riboflavin <=> FMN. FMN + H2O <=> Riboflavin + Orthophosphate (R00548, EC 3.1.3.102, 3.1.3.2). Catalysed by acid phosphatase (class A): phoC (L63ED372_02408); FMN hydrolase / 5-amino-6-(5-phospho-D-ribitylamino)uracil phosphatase: yigB.
- Thiamin diphosphate <=> Thiamin monophosphate. Thiamin diphosphate + H2O <=> Thiamin monophosphate + Orthophosphate (R00615, EC 3.6.1.-). Catalysed by ribosome biogenesis GTPase / thiamine phosphate phosphatase: rsgA.
- Thiamin diphosphate <=> Thiamin triphosphate. Thiamin diphosphate + ADP <=> Thiamin triphosphate + AMP (R11319, EC 2.7.4.3). Catalysed by adenylate kinase: adk.
- Inositol 1-phosphate <=> myo-Inositol. Inositol 1-phosphate + H2O <=> myo-Inositol + Orthophosphate (R01185, EC 3.1.3.25). Catalysed by myo-inositol-1(or 4)-monophosphatase: suhB_1, suhB_2.
- Menaquinone <=> Menaquinol. Menaquinone + H+ + NADH <=> Menaquinol + NAD+ (R02964, EC 1.6.5.2). Catalysed by NAD(P)H dehydrogenase (quinone): pnpB (L63ED372_01576).
- 3,4-Dihydroxybenzoate <=> 4-Carboxy-2-hydroxymuconate semialdehyde. 3,4-Dihydroxybenzoate + Oxygen <=> 4-Carboxy-2-hydroxymuconate semialdehyde (R01632, EC 1.13.11.8). Catalysed by protocatechuate 4,5-dioxygenase, alpha chain: ligA_1 (L63ED372_01144); protocatechuate 4,5-dioxygenase, beta chain: ligB (L63ED372_01145).
- 4-Hydroxybenzoate <=> 3,4-Dihydroxybenzoate. 4-Hydroxybenzoate + Oxygen + NADPH + H+ <=> 3,4-Dihydroxybenzoate + NADP+ + H2O (R01298, EC 1.14.13.2). Catalysed by p-hydroxybenzoate 3-monooxygenase: pobA (L63ED372_01799).
- 2-Polyprenyl-6-methoxy-1,4-benzoquinone <=> 2-Polyprenyl-3-methyl-6-methoxy-1,4-benzoquinone. 2-Polyprenyl-6-methoxy-1,4-benzoquinone + S-Adenosyl-L-methionine <=> 2-Polyprenyl-3-methyl-6-methoxy-1,4-benzoquinone + S-Adenosyl-L-homocysteine (R08774). Catalysed by demethylmenaquinone methyltransferase / 2-methoxy-6-polyprenyl-1,4-benzoquinol methylase: ubiE.
- 2-Polyprenyl-3-methyl-6-methoxy-1,4-benzoquinone <=> 2-Polyprenyl-3-methyl-5-hydroxy-6-methoxy-1,4-benzoquinone. 2-Polyprenyl-3-methyl-6-methoxy-1,4-benzoquinone + Reduced acceptor + Oxygen <=> 2-Polyprenyl-3-methyl-5-hydroxy-6-methoxy-1,4-benzoquinone + Acceptor + H2O (R08775, EC 1.14.13.-). Catalysed by 3-demethoxyubiquinol 3-hydroxylase: coq7_1, coq7_2.
- meso-2,6-Diaminoheptanedioate <=> UDP-N-acetylmuramoyl-L-alanyl-gamma-D-glutamyl-meso-2,6-diaminopimelate. ATP + UDP-N-acetylmuramoyl-L-alanyl-D-glutamate + meso-2,6-Diaminoheptanedioate <=> ADP + Orthophosphate + UDP-N-acetylmuramoyl-L-alanyl-gamma-D-glutamyl-meso-2,6-diaminopimelate (R02788, EC 6.3.2.13). Catalysed by UDP-N-acetylmuramoyl-L-alanyl-D-glutamate--2,6-diaminopimelate ligase: murE (L63ED372_02323).
- UDP-N-acetylmuramoyl-L-alanyl-gamma-D-glutamyl-meso-2,6-diaminopimelate <=> UDP-N-acetylmuramoyl-L-alanyl-D-glutamyl-6-carboxy-L-lysyl-D-alanyl-D-alanine. ATP + UDP-N-acetylmuramoyl-L-alanyl-gamma-D-glutamyl-meso-2,6-diaminopimelate + D-Alanyl-D-alanine <=> ADP + Orthophosphate + UDP-N-acetylmuramoyl-L-alanyl-D-glutamyl-6-carboxy-L-lysyl-D-alanyl-D-alanine (R04617, EC 6.3.2.10). Catalysed by UDP-N-acetylmuramoyl-tripeptide--D-alanyl-D-alanine ligase: murF (L63ED372_02322).
- UDP-N-acetylmuramoyl-L-alanyl-D-glutamyl-6-carboxy-L-lysyl-D-alanyl-D-alanine <=> Undecaprenyl-diphospho-N-acetylmuramoyl-L-alanyl-D-glutamyl-meso-2,6-diaminopimeloyl-D-alanyl-D-alanine. UDP-N-acetylmuramoyl-L-alanyl-D-glutamyl-6-carboxy-L-lysyl-D-alanyl-D-alanine + di-trans,poly-cis-Undecaprenyl phosphate <=> UMP + Undecaprenyl-diphospho-N-acetylmuramoyl-L-alanyl-D-glutamyl-meso-2,6-diaminopimeloyl-D-alanyl-D-alanine (R05630, EC 2.7.8.13). Catalysed by phospho-N-acetylmuramoyl-pentapeptide-transferase: mraY (L63ED372_02321).
- Undecaprenyl-diphospho-N-acetylmuramoyl-L-alanyl-D-glutamyl-meso-2,6-diaminopimeloyl-D-alanyl-D-alanine <=> Undecaprenyl-diphospho-N-acetylmuramoyl-(N-acetylglucosamine)-L-alanyl-D-glutamyl-meso-2,6-diaminopimeloyl-D-alanyl-D-alanine. Undecaprenyl-diphospho-N-acetylmuramoyl-L-alanyl-D-glutamyl-meso-2,6-diaminopimeloyl-D-alanyl-D-alanine + UDP-N-acetyl-alpha-D-glucosamine <=> Undecaprenyl-diphospho-N-acetylmuramoyl-(N-acetylglucosamine)-L-alanyl-D-glutamyl-meso-2,6-diaminopimeloyl-D-alanyl-D-alanine + UDP (R05032, EC 2.4.1.227). Catalysed by UDP-N-acetylglucosamine--N-acetylmuramyl-(pentapeptide) pyrophosphoryl-undecaprenol N-acetylglucosamine transferase: murG (L63ED372_02318).
- Sucrose <=> D-Glucose 1-phosphate. Sucrose + Orthophosphate <=> D-Fructose + D-Glucose 1-phosphate (R00803, EC 2.4.1.7). Catalysed by sucrose phosphorylase: gtfA (L63ED372_00013).
- Cellobiose <=> D-Glucose. Cellobiose + H2O <=> 2 D-Glucose (R00306, EC 3.2.1.21). Catalysed by beta-glucosidase: bglB.
- Cellodextrin <=> Cellobiose. Cellodextrin + (n-2) H2O <=> (n-2) D-Glucose + Cellobiose (R02887, EC 3.2.1.21). Catalysed by beta-glucosidase: bglB.
- beta-D-Glucoside <=> D-Glucose. beta-D-Glucoside + H2O <=> D-Glucose + ROH (R03527, EC 3.2.1.21). Catalysed by beta-glucosidase: bglB.
- D-Glucuronolactone <=> D-Glucarate. D-Glucuronolactone + NAD+ + 2 H2O <=> D-Glucarate + NADH + H+ (R02957, EC 1.2.1.3). Catalysed by aldehyde dehydrogenase (NAD+): puuC_2.
- D-Glucarate <=> 5-Dehydro-4-deoxy-D-glucarate. D-Glucarate <=> 5-Dehydro-4-deoxy-D-glucarate + H2O (R02752, EC 4.2.1.40). Catalysed by glucarate dehydratase: gudD_1 (L63ED372_02035), gudD_2 (L63ED372_02041).
- D-Glucarate <=> 2-Dehydro-3-deoxy-D-glucarate. D-Glucarate <=> 2-Dehydro-3-deoxy-D-glucarate + H2O (R08056, EC 4.2.1.40). Catalysed by glucarate dehydratase: gudD_1, gudD_2.
- L-Arabinonate <=> 2-Dehydro-3-deoxy-L-arabinonate. L-Arabinonate <=> 2-Dehydro-3-deoxy-L-arabinonate + H2O (R02522, EC 4.2.1.25). Catalysed by L-arabonate dehydrase: araC (L63ED372_00927).
- O-Succinyl-L-homoserine <=> L-Homocysteine. O-Succinyl-L-homoserine + Hydrogen sulfide <=> L-Homocysteine + Succinate (R01288, EC 2.5.1.-). Catalysed by O-succinylhomoserine sulfhydrylase: metZ (L63ED372_00765).
- Indole-3-acetaldehyde <=> Indole-3-acetate. Indole-3-acetaldehyde + NAD+ + H2O <=> Indole-3-acetate + NADH + H+ (R02678, EC 1.2.1.3). Catalysed by aldehyde dehydrogenase (NAD+): puuC_2.
- (Indol-3-yl)acetamide <=> Indole-3-acetate. (Indol-3-yl)acetamide + H2O <=> Indole-3-acetate + Ammonia (R03096, EC 3.5.1.4, 3.5.1.-). Catalysed by amidase: aam_1, aam_3, nylA; indoleacetamide hydrolase: mdlY (L63ED372_02987).
- (Indol-3-yl)acetamide <=> 3-Indoleacetonitrile. (Indol-3-yl)acetamide <=> 3-Indoleacetonitrile + H2O (R04020, EC 4.2.1.84). Catalysed by nitrile hydratase subunit alpha: nhhA (L63ED372_00221); nitrile hydratase subunit beta: nthB (L63ED372_00222).
- Benzoyl-CoA <=> Benzoate. ATP + Benzoate + CoA <=> AMP + Diphosphate + Benzoyl-CoA (R01422, EC 6.2.1.25). Catalysed by benzoate-CoA ligase: bclA_2 (L63ED372_02250).
- 4-Hydroxybenzoyl-CoA <=> 4-Hydroxybenzoate. 4-Hydroxybenzoyl-CoA + H2O <=> 4-Hydroxybenzoate + CoA (R01301, EC 3.1.2.23). Catalysed by 4-hydroxybenzoyl-CoA thioesterase: L63ED372_00985.
- Phenylacetyl-CoA <=> Phenylacetic acid. Phenylacetyl-CoA + H2O <=> Phenylacetic acid + CoA (R09840, EC 3.1.2.-). Catalysed by acyl-CoA thioesterase: paaI (L63ED372_02224).
- 3-Oxoadipyl-CoA <=> 3-Oxoadipate. Succinyl-CoA + 3-Oxoadipate <=> Succinate + 3-Oxoadipyl-CoA (R02990, EC 2.8.3.6). Catalysed by 3-oxoadipate CoA-transferase, alpha subunit: pcaI (L63ED372_02897); 3-oxoadipate CoA-transferase, beta subunit: pcaJ (L63ED372_02896).
- L-Formylkynurenine <=> Formylanthranilate. L-Formylkynurenine + H2O <=> Formylanthranilate + L-Alanine (R03936, EC 3.7.1.3). Catalysed by kynureninase: kynU.
- Formylanthranilate <=> Anthranilate. Formylanthranilate + H2O <=> Formate + Anthranilate (R00988, EC 3.5.1.9). Catalysed by arylformamidase: nlhH_3; arylformamidase: kynB.
- Anthranilate <=> L-Kynurenine. L-Kynurenine + H2O <=> Anthranilate + L-Alanine (R00987, EC 3.7.1.3). Catalysed by kynureninase: kynU.
- Nicotinate D-ribonucleotide <=> Nicotinate. Nicotinate D-ribonucleotide + Diphosphate + ADP + Orthophosphate <=> Nicotinate + 5-Phospho-alpha-D-ribose 1-diphosphate + ATP + H2O + H+ (R01724, EC 6.3.4.21). Catalysed by nicotinate phosphoribosyltransferase: pncB2 (L63ED372_01079).
- Nicotinate D-ribonucleotide <=> Nicotinate D-ribonucleoside. Nicotinate D-ribonucleotide + H2O <=> Nicotinate D-ribonucleoside + Orthophosphate (R03346, EC 3.1.3.5). Catalysed by 5'-nucleotidase: L63ED372_00251; 5'/3'-nucleotidase: surE; 5'-nucleotidase / UDP-sugar diphosphatase: yfkN_2.
- NAD+ <=> NADP+. ATP + NAD+ <=> ADP + NADP+ (R00104, EC 2.7.1.23). Catalysed by NAD+ kinase: ppnK (L63ED372_00381).
- NAD+ <=> NADP+. NADPH + NAD+ + H+ <=> NADP+ + NADH + H+ (R13176, EC 7.1.1.1). Catalysed by proton-translocating NAD(P)+ transhydrogenase subunit alpha: pntA (L63ED372_02283); proton-translocating NAD(P)+ transhydrogenase subunit beta: pntB (L63ED372_02282).
- dGDP <=> dGTP. dGTP + Pyruvate <=> dGDP + Phosphoenolpyruvate (R01858, EC 2.7.1.40). Catalysed by pyruvate kinase: pykA.
- dGDP <=> dGMP. ATP + dGMP <=> ADP + dGDP (R02090, EC 2.7.4.8). Catalysed by guanylate kinase: gmk.
- L-Alanine <=> D-Alanine (R00401, EC 5.1.1.1). Catalysed by alanine racemase: dadX (L63ED372_02863).
- Formate <=> CO2. Formate + NAD+ <=> H+ + CO2 + NADH (R00519, EC 1.17.1.9). Catalysed by formate dehydrogenase major subunit: fdhF_1 (L63ED372_02233), fdhF_2 (L63ED372_02243); formate dehydrogenase iron-sulfur subunit: fdhB1 (L63ED372_02232); formate dehydrogenase subunit gamma: fdoI (L63ED372_02230); formate dehydrogenase beta subunit: nqo1 (L63ED372_02244).
- 4-Guanidinobutanamide <=> 4-Guanidinobutanoate. 4-Guanidinobutanamide + H2O <=> 4-Guanidinobutanoate + Ammonia (R03180, EC 3.5.1.4). Catalysed by amidase: aam_1, aam_3, nylA.
- L-Arginine <=> D-Arginine (R00567, EC 5.1.1.10). Catalysed by amino-acid racemase: L63ED372_01709.
- Indole <=> L-Tryptophan. L-Serine + Indole <=> L-Tryptophan + H2O (R00674, EC 4.2.1.20). Catalysed by tryptophan synthase alpha chain: trpA; tryptophan synthase beta chain: trpB.
- Pyridoxal phosphate <=> Pyridoxamine phosphate. Pyridoxamine phosphate + H2O + Oxygen <=> Pyridoxal phosphate + Ammonia + Hydrogen peroxide (R00277, EC 1.4.3.5). Catalysed by pyridoxamine 5'-phosphate oxidase: pdxH, L63ED372_01129.
- D-Glucono-1,5-lactone <=> beta-D-Glucose. beta-D-Glucose + NAD+ <=> D-Glucono-1,5-lactone + NADH + H+ (R01520, EC 1.1.1.47). Catalysed by glucose 1-dehydrogenase: ycdF (L63ED372_00916).
- D-Glucono-1,5-lactone <=> beta-D-Glucose. beta-D-Glucose + NADP+ <=> D-Glucono-1,5-lactone + NADPH + H+ (R01521, EC 1.1.1.47). Catalysed by glucose 1-dehydrogenase: ycdF.
- D-Gluconic acid <=> 6-Phospho-D-gluconate. ATP + D-Gluconic acid <=> ADP + 6-Phospho-D-gluconate (R01737, EC 2.7.1.12). Catalysed by gluconokinase: gntK (L63ED372_00940).
- O-Phospho-L-serine <=> L-Cysteine. O-Phospho-L-serine + Hydrogen sulfide <=> L-Cysteine + Orthophosphate (R07274, EC 2.5.1.47). Catalysed by cysteine synthase: cysK.
- Thymine <=> Thymidine. Thymidine + Orthophosphate <=> Thymine + 2-Deoxy-D-ribose 1-phosphate (R01570, EC 2.4.2.2). Catalysed by purine/pyrimidine-nucleoside phosphorylase: L63ED372_00758.
- dTTP <=> dTMP. dTTP + H2O <=> dTMP + Diphosphate (R11323, EC 3.6.1.-). Catalysed by nucleoside triphosphate pyrophosphatase: yhdE.
- Thymidine <=> dTMP. dTMP + H2O <=> Thymidine + Orthophosphate (R01569, EC 3.1.3.5). Catalysed by 5'-nucleotidase: L63ED372_00251; 5'/3'-nucleotidase: surE; 5'-nucleotidase / UDP-sugar diphosphatase: yfkN_2.
- Pimeloyl-CoA <=> 6-Carboxyhex-2-enoyl-CoA. Pimeloyl-CoA + NAD+ <=> 6-Carboxyhex-2-enoyl-CoA + NADH + H+ (R05311, EC 1.3.1.62). Catalysed by pimeloyl-CoA dehydrogenase large subunit: mmgC_6 (L63ED372_02386); pimeloyl-CoA dehydrogenase small subunit: acdA_5 (L63ED372_02387).
- 3-Hydroxypimeloyl-CoA <=> 3-Oxopimeloyl-CoA. 3-Hydroxypimeloyl-CoA + NAD+ <=> 3-Oxopimeloyl-CoA + NADH + H+ (R05305, EC 1.1.1.35). Catalysed by 3-hydroxyacyl-CoA dehydrogenase / enoyl-CoA hydratase / 3-hydroxybutyryl-CoA epimerase: fadB_1; 3-hydroxyacyl-CoA dehydrogenase: fadB_2.
- 3-Oxopimeloyl-CoA <=> Glutaryl-CoA. 3-Oxopimeloyl-CoA + CoA <=> Glutaryl-CoA + Acetyl-CoA (R05586, EC 2.3.1.16). Catalysed by acetyl-CoA acyltransferase: fadA_2.
- Biotin <=> Biotinyl-5'-AMP. ATP + Biotin <=> Diphosphate + Biotinyl-5'-AMP (R01074, EC 6.3.4.15). Catalysed by BirA family transcriptional regulator, biotin operon repressor / biotin---[acetyl-CoA-carboxylase] ligase: birA (L63ED372_00205).
- Biotinyl-5'-AMP <=> Holo-[carboxylase]. Biotinyl-5'-AMP + Apo-[carboxylase] <=> AMP + Holo-[carboxylase] (R05145, EC 6.3.4.15). Catalysed by BirA family transcriptional regulator, biotin operon repressor / biotin---[acetyl-CoA-carboxylase] ligase: birA.
- Urea <=> HCO3-. Urea + 2 H2O <=> HCO3- + 2 Ammonia (R13420, EC 3.5.1.5). Catalysed by urease subunit alpha: ureC (L63ED372_00422); urease subunit beta: ureB (L63ED372_00423); urease subunit gamma: ureA (L63ED372_00425).
- HCO3- <=> CO2. HCO3- + H+ <=> CO2 + H2O (R10092, EC 4.2.1.1). Catalysed by carbonic anhydrase: can (L63ED372_03168); carbonic anhydrase: dapH (L63ED372_01674).
- 4a-Hydroxytetrahydrobiopterin <=> Dihydrobiopterin. 4a-Hydroxytetrahydrobiopterin <=> Dihydrobiopterin + H2O (R04734, EC 4.2.1.96). Catalysed by 4a-hydroxytetrahydrobiopterin dehydratase: L63ED372_01874.
- Tetrahydrobiopterin <=> 7,8-Dihydrobiopterin. Tetrahydrobiopterin + NADP+ <=> 7,8-Dihydrobiopterin + NADPH + H+ (R11765, EC 1.5.1.3). Catalysed by dihydrofolate reductase: folA.
- L-Ornithine <=> L-Proline. L-Ornithine <=> L-Proline + Ammonia (R00671, EC 4.3.1.12). Catalysed by ornithine cyclodeaminase: rapL (L63ED372_00198).
- O-Acetyl-L-serine <=> S-Sulfo-L-cysteine. O-Acetyl-L-serine + Thiosulfate <=> S-Sulfo-L-cysteine + Acetate (R03132, EC 2.5.1.144). Catalysed by S-sulfo-L-cysteine synthase (O-acetyl-L-serine-dependent): cysM (L63ED372_02366).
- Naringenin <=> Naringenin 7-O-beta-D-glucoside. Naringenin 7-O-beta-D-glucoside + H2O <=> Naringenin + beta-D-Glucose (R13081, EC 3.2.1.21). Catalysed by beta-glucosidase: bglB.
- 1-Hydroxy-1,2-dihydrolycopene <=> 3,4-Dihydroanhydrorhodovibrin. 1-Hydroxy-1,2-dihydrolycopene + S-Adenosyl-L-methionine <=> 3,4-Dihydroanhydrorhodovibrin + S-Adenosyl-L-homocysteine (R07527, EC 2.1.1.210). Catalysed by demethylspheroidene O-methyltransferase: crtF.
- 3,4-Dihydroanhydrorhodovibrin <=> 3',4'-Dihydrorhodovibrin. 3,4-Dihydroanhydrorhodovibrin + H2O <=> 3',4'-Dihydrorhodovibrin (R07528, EC 4.2.1.131). Catalysed by carotenoid 1,2-hydratase: crtC.
- 3',4'-Dihydrorhodovibrin <=> 3,4,3',4'-Tetrahydrospirilloxanthin. 3',4'-Dihydrorhodovibrin + S-Adenosyl-L-methionine <=> 3,4,3',4'-Tetrahydrospirilloxanthin + S-Adenosyl-L-homocysteine (R07529, EC 2.1.1.210). Catalysed by demethylspheroidene O-methyltransferase: crtF.
- (2R)-3-Sulfolactate <=> Pyruvate. (2R)-3-Sulfolactate <=> Pyruvate + HSO3- (R07633, EC 4.4.1.24). Catalysed by (2R)-sulfolactate sulfo-lyase subunit alpha: suyA (L63ED372_00898); (2R)-sulfolactate sulfo-lyase subunit beta: suyB (L63ED372_00897).
- (S)-4-Hydroxymandelonitrile <=> Dhurrin. Dhurrin + H2O <=> (S)-4-Hydroxymandelonitrile + beta-D-Glucose (R10035, EC 3.2.1.21). Catalysed by beta-glucosidase: bglB.
- Galactosylceramide <=> Sulfatide. Sulfatide + H2O <=> Galactosylceramide + Sulfate (R04856, EC 3.1.6.1). Catalysed by arylsulfatase: atsA_1 (L63ED372_01166).
- 2-Hydroxy-5-carboxymethylmuconate semialdehyde <=> 5-Carboxymethyl-2-hydroxymuconate. 2-Hydroxy-5-carboxymethylmuconate semialdehyde + NADP+ + H2O <=> 5-Carboxymethyl-2-hydroxymuconate + NADPH + H+ (R04419, EC 1.1.1.312). Catalysed by 2-hydroxy-4-carboxymuconate semialdehyde hemiacetal dehydrogenase: ligC.
- 2-Hydroxyhepta-2,4-dienedioate <=> 2,4-Dihydroxyhept-2-enedioate. 2-Hydroxyhepta-2,4-dienedioate + H2O <=> 2,4-Dihydroxyhept-2-enedioate (R06897, EC 4.2.1.-). Catalysed by 2-oxo-hept-3-ene-1,7-dioate hydratase: tesE (L63ED372_02770).
- 2-Oxohept-3-enedioate <=> 2,4-Dihydroxyhept-2-enedioate. 2-Oxohept-3-enedioate + H2O <=> 2,4-Dihydroxyhept-2-enedioate (R04132, EC 4.2.1.-). Catalysed by 2-oxo-hept-3-ene-1,7-dioate hydratase: tesE.
- D-Galacturonate <=> D-Galactaro-1,5-lactone. D-Galacturonate + NAD+ <=> D-Galactaro-1,5-lactone + NADH + H+ (R10841, EC 1.1.1.203). Catalysed by uronate dehydrogenase: L63ED372_02044.
- Molybdoenzyme molybdenum cofactor <=> Guanylyl molybdenum cofactor. Molybdoenzyme molybdenum cofactor + GTP <=> Guanylyl molybdenum cofactor + Diphosphate (R11581, EC 2.7.7.77). Catalysed by molybdenum cofactor guanylyltransferase: mobA (L63ED372_02017).
- 5-Oxoproline <=> L-Glutamate. ATP + 5-Oxoproline + 2 H2O <=> ADP + Orthophosphate + L-Glutamate (R00251, EC 3.5.2.9). Catalysed by 5-oxoprolinase (ATP-hydrolysing): apc3_1 (L63ED372_00746).
- Propanoate <=> Propanoyl-CoA. ATP + Propanoate + CoA <=> AMP + Diphosphate + Propanoyl-CoA (R00925, EC 6.2.1.1, 6.2.1.17). Catalysed by acetyl-CoA synthetase: acsA_1, acsA_3, acsA_4; propionyl-CoA synthetase: acsA_2 (L63ED372_01239).
- myo-Inositol 4-phosphate <=> myo-Inositol. myo-Inositol 4-phosphate + H2O <=> myo-Inositol + Orthophosphate (R01186, EC 3.1.3.25). Catalysed by myo-inositol-1(or 4)-monophosphatase: suhB_1, suhB_2.
- 4-Aminobutyraldehyde <=> 4-Aminobutanoate. 4-Aminobutyraldehyde + NADP+ + H2O <=> 4-Aminobutanoate + NADPH + H+ (R01986, EC 1.2.1.3). Catalysed by aldehyde dehydrogenase (NAD+): puuC_2.
- 4-Aminobutyraldehyde <=> 4-Aminobutanoate. 4-Aminobutyraldehyde + NAD+ + H2O <=> 4-Aminobutanoate + NADH + H+ (R02549, EC 1.2.1.3). Catalysed by aldehyde dehydrogenase (NAD+): puuC_2.
- Putrescine <=> 4-Aminobutyraldehyde. Putrescine + Pyruvate <=> 4-Aminobutyraldehyde + L-Alanine (R08714, EC 2.6.1.113). Catalysed by putrescine---pyruvate transaminase: tpa (L63ED372_01613).
- 5-Hydroxy-N-formylkynurenine <=> 5-Hydroxykynurenine. 5-Hydroxy-N-formylkynurenine + H2O <=> 5-Hydroxykynurenine + Formate (R04911, EC 3.5.1.9). Catalysed by arylformamidase: nlhH_3; arylformamidase: kynB.
- Creatinine <=> Creatine. Creatinine + H2O <=> Creatine (R01884, EC 3.5.2.10). Catalysed by creatinine amidohydrolase: crnA (L63ED372_00026).
- N-Methylhydantoin <=> N-Carbamoylsarcosine. ATP + N-Methylhydantoin + 2 H2O <=> ADP + Orthophosphate + N-Carbamoylsarcosine (R03187, EC 3.5.2.14). Catalysed by N-methylhydantoinase A: apc3_2 (L63ED372_02458); N-methylhydantoinase B: apc4 (L63ED372_02459).
- Parapyruvate <=> Pyruvate. Parapyruvate <=> 2 Pyruvate (R00008, EC 4.1.3.17). Catalysed by 4-hydroxy-4-methyl-2-oxoglutarate aldolase: proA_1 (L63ED372_01141).
- sn-Glycerol 3-phosphate <=> Glycerone phosphate. sn-Glycerol 3-phosphate + NAD+ <=> Glycerone phosphate + NADH + H+ (R00842, EC 1.1.1.94). Catalysed by glycerol-3-phosphate dehydrogenase (NAD(P)+): gpsA (L63ED372_02493).
- sn-Glycerol 3-phosphate <=> Glycerone phosphate. sn-Glycerol 3-phosphate + NADP+ <=> Glycerone phosphate + NADPH + H+ (R00844, EC 1.1.1.94). Catalysed by glycerol-3-phosphate dehydrogenase (NAD(P)+): gpsA.
- sn-Glycerol 3-phosphate <=> Glycerol. ATP + Glycerol <=> ADP + sn-Glycerol 3-phosphate (R00847, EC 2.7.1.30). Catalysed by glycerol kinase: glpK (L63ED372_03078).
- sn-Glycerol 3-phosphate <=> Glycerone phosphate. sn-Glycerol 3-phosphate + FAD <=> Glycerone phosphate + FADH2 (R00848, EC 1.1.5.3). Catalysed by glycerol-3-phosphate dehydrogenase: glpD (L63ED372_01284); glycerol-3-phosphate dehydrogenase subunit C: glpC_2 (L63ED372_02360).
- sn-Glycerol 3-phosphate <=> 1-Acyl-sn-glycerol 3-phosphate. Acyl phosphate + sn-Glycerol 3-phosphate <=> 1-Acyl-sn-glycerol 3-phosphate + Orthophosphate (R12241, EC 2.3.1.275). Catalysed by acyl phosphate:glycerol-3-phosphate acyltransferase: plsY (L63ED372_01859).
- 1,2-Diacyl-sn-glycerol <=> Phosphatidate. ATP + 1,2-Diacyl-sn-glycerol <=> ADP + Phosphatidate (R02240, EC 2.7.1.107). Catalysed by diacylglycerol kinase (ATP): dgkA (L63ED372_01162).
- CDP-diacylglycerol <=> Phosphatidylglycerophosphate. CDP-diacylglycerol + sn-Glycerol 3-phosphate <=> CMP + Phosphatidylglycerophosphate (R01801, EC 2.7.8.5). Catalysed by CDP-diacylglycerol---glycerol-3-phosphate 3-phosphatidyltransferase: pgsA (L63ED372_01092).
- Phosphatidylglycerophosphate <=> Phosphatidylglycerol. Phosphatidylglycerophosphate + H2O <=> Phosphatidylglycerol + Orthophosphate (R02029, EC 3.1.3.27). Catalysed by phosphatidylglycerophosphatase A: pgpA (L63ED372_03097).
- Cardiolipin <=> Phosphatidylglycerol. 2 Phosphatidylglycerol <=> Cardiolipin + Glycerol (R07390, EC 2.7.8.-). Catalysed by cardiolipin synthase A/B: ybhO (L63ED372_02515).
- D-Glucose 6-phosphate <=> D-Glucose. ATP + D-Glucose <=> ADP + D-Glucose 6-phosphate (R00299, EC 2.7.1.2). Catalysed by glucokinase: glk.
- D-Glucose 6-phosphate <=> D-Fructose 6-phosphate (R00771, EC 5.3.1.9). Catalysed by glucose-6-phosphate isomerase: pgi.
- Glutathione <=> Cys-Gly. Glutathione + H2O <=> Cys-Gly + L-Glutamate (R00494, EC 3.4.19.13). Catalysed by gamma-glutamyltranspeptidase / glutathione hydrolase: ggt (L63ED372_01053), ywrD (L63ED372_02400).
- Cys-Gly <=> Glycine + L-Cysteine. Cys-Gly + H2O <=> L-Cysteine + Glycine (R00899, EC 3.4.11.1, 3.4.11.2). Catalysed by leucyl aminopeptidase: pepA (L63ED372_01337); aminopeptidase N: pepN (L63ED372_01867).
- Glutathione <=> (5-L-Glutamyl)-L-amino acid. Glutathione + L-Amino acid <=> Cys-Gly + (5-L-Glutamyl)-L-amino acid (R01262, EC 2.3.2.2). Catalysed by gamma-glutamyltranspeptidase / glutathione hydrolase: ggt, ywrD.
- Glutathione <=> R-S-Glutathione. RX + Glutathione <=> Halide + R-S-Glutathione (R03522, EC 2.5.1.18). Catalysed by glutathione S-transferase: gstB_1 (L63ED372_00207), yfcF (L63ED372_00370), L63ED372_00714, yfcG_1 (L63ED372_01025), gstB_2 (L63ED372_02306), L63ED372_02738.
- R-S-Glutathione <=> R-S-Cysteinylglycine. R-S-Glutathione + H2O <=> R-S-Cysteinylglycine + L-Glutamate (R03916, EC 2.3.2.2). Catalysed by gamma-glutamyltranspeptidase / glutathione hydrolase: ggt, ywrD.
- R-S-Cysteinylglycine <=> S-Substituted L-cysteine. R-S-Cysteinylglycine + H2O <=> S-Substituted L-cysteine + Glycine (R04951, EC 3.4.11.1, 3.4.11.2). Catalysed by leucyl aminopeptidase: pepA; aminopeptidase N: pepN.
- Glutathione <=> 5-Oxoproline + Cys-Gly. Glutathione <=> Cys-Gly + 5-Oxoproline (R11861, EC 4.3.2.7). Catalysed by glutathione-specific gamma-glutamylcyclotransferase: L63ED372_00909.
- Glutathione disulfide <=> Glutathione. Hydrogen peroxide + 2 Glutathione <=> Glutathione disulfide + 2 H2O (R00274, EC 1.11.1.9). Catalysed by glutathione peroxidase: gpx1_1 (L63ED372_02866), gpx1_2 (L63ED372_03031).
- Glutathione disulfide <=> Glutathione. 2 Glutathione + ROOH <=> Glutathione disulfide + H2O + ROH (R12578, EC 1.11.1.27). Catalysed by glutaredoxin/glutathione-dependent peroxiredoxin: L63ED372_02830.
- (2S)-2,3-Dihydroxypropane-1-sulfonate <=> 2-Oxo-3-hydroxypropane-1-sulfonate. (2S)-2,3-Dihydroxypropane-1-sulfonate + NADP+ <=> 2-Oxo-3-hydroxypropane-1-sulfonate + NADPH + H+ (R13574, EC 1.1.1.-). Catalysed by (S)-2,3-Dihydroxypropane-1-sulfonate 2-dehydrogenase: gno_1 (L63ED372_00901).

The pathway described above: Metabolic pathways - Limnohabitans sp. 63ED37-2
KEGG pathway lih01100
